Vitamin B2 metabolism in Bacteroides caccae ATCC 43185
Subsystem of AGORA 1.03 Bacteroides caccae ATCC 43185, a genome-scale metabolic model of Bacteroides caccae ATCC 43185. It holds 13 reactions and 12 genes.

reaction | equation | compartment | EC | gene rule | PMID
3,4-Dihydroxy-2-butanone-4-phosphate synthase | D-ribulose 5-phosphate(2-) => 3,4-dihydroxy-2-butanone 4-phosphate + Formate + proton | cytosol | 4.1.99.12 | 411901.7.peg.2471 | -
riboflavin synthase | 4-(1-D-Ribitylamino)-5-aminouracil + 3,4-dihydroxy-2-butanone 4-phosphate => 6,7-Dimethyl-8-(1-D-ribityl)lumazine + 2 Water + hydrogenphosphate | cytosol | 2.5.1.78, 2.5.1.9 | 411901.7.peg.1740 | -
riboflavin synthase | 2 6,7-Dimethyl-8-(1-D-ribityl)lumazine => 4-(1-D-Ribitylamino)-5-aminouracil + Riboflavin | cytosol | 2.5.1.9 | 411901.7.peg.2425 | -
Riboflavin Kinase | ATP + Riboflavin => ADP + FMN + proton | cytosol | 2.7.1.26 | 411901.7.peg.291 | -
FMN Adenylyltransferase | ATP + FMN + proton => Flavin adenine dinucleotide oxidized + Diphosphate | cytosol | 2.7.7.2 | 411901.7.peg.291 | -
FMN reductase | FMN + proton + Nicotinamide adenine dinucleotide phosphate - reduced => Reduced FMN + Nicotinamide adenine dinucleotide phosphate | cytosol | 1.5.1.-, 1.5.1.38, 1.5.1.39 | 411901.7.peg.2859 | -
Ferroxidase | 4 Fe2+ + 4 proton + O2 => 4 Fe3+ + 2 Water | cytosol | 1.16.3.1 | 411901.7.peg.2006 | -
GTP cyclohydrolase II | GTP + 3 Water => 2,5-Diamino-6-hydroxy-4-(5-phosphoribosylamino)-pyrimidine + Formate + 2 proton + Diphosphate | cytosol | - | 411901.7.peg.2471 | -
diaminohydroxyphosphoribosylaminopyrimidine deaminase | 2,5-Diamino-6-hydroxy-4-(5-phosphoribosylamino)-pyrimidine + Water + proton => 5-Amino-6-(5-phosphoribosylamino)uracil + Ammonium | cytosol | - | 411901.7.peg.3073 | -
5-amino-6-(5-phosphoribosylamino)uracil reductase | 5-Amino-6-(5-phosphoribosylamino)uracil + proton + Nicotinamide adenine dinucleotide phosphate - reduced => 5-Amino-6-(5-phosphoribitylamino)uracil + Nicotinamide adenine dinucleotide phosphate | cytosol | 1.1.1.193 | 411901.7.peg.3073 | -
pyrimidine phosphatase | 5-Amino-6-(5-phosphoribitylamino)uracil + Water => 4-(1-D-Ribitylamino)-5-aminouracil + hydrogenphosphate | cytosol | 3.1.3.-, 3.1.3.104 | - | -
GTP diphosphokinase | ATP + GTP => AMP + Guanosine 3-diphosphate 5-triphosphate + proton | cytosol | 2.7.6.5 | 411901.7.peg.1578 or 411901.7.peg.750 | -
5-Nucleotidase (dTMP) | Water + NMN => hydrogenphosphate + N-Ribosylnicotinamide | cytosol | 3.1.3.35, 3.1.3.5, 3.1.3.89 | 411901.7.peg.1006 or (411901.7.peg.323 and 411901.7.peg.324) | -